488.146 (emmamglass/PATHGENN): Pantothenate and CoA biosynthesis
Organism: Neisseria mucosa
14 reactions and 14 genes.
The model file names no subsystems; reactions are grouped by the subsystem or pathway that their identifiers have in BiGG, VMH, KEGG or MetaCyc, so a group may be only a fragment of its pathway.
Gene identifiers with a prefix, such as nla:NLA_7060, appear to be sequence matches in KEGG and can belong to other species.

reaction | equation | compartment | EC | gene rule | PMID
rxn33164_c: Acetolactate Synthase | 2 Pyruvate + H+ => ALCTT + CO2 | cytosol | 2.2.1.6 | nla:NLA_7060 or rub:GBA63_11955 or nfv:FAH67_00530 | -
rxn33637_c: 2,3-Dihydroxy-3-Methylbutanoate:Nadp+ Oxidoreductase (Isomerizing) | NADPH + H+ + ALCTT <=> NADP + 2,3-Dihydroxy-isovalerate | cytosol | 1.1.1.86 | nfv:FAH67_00520 | -
rxn32553_c: 2,3-Dihydroxy-3-methylbutanoate hydro-lyase | 2,3-Dihydroxy-isovalerate => H2O + 3-Methyl-2-oxobutanoate | cytosol | 4.2.1.9 | nsf:FAH66_03250 | -
rxn30578_c: 3-CH3-2-OXOBUTANOATE-OH-CH3-XFER-RXN | 3-Methyl-2-oxobutanoate + 5-10-Methylenetetrahydrofolate + H2O <=> 2-Dehydropantoate + Tetrahydrofolate | cytosol | 2.1.2.11 | nsf:FAH66_05390 | -
rxn37906_c: (R)-Pantoate:NADP+ 2-oxidoreductase | Pantoate + NADP <=> NADPH + H+ + 2-Dehydropantoate | cytosol | 1.1.1.169 | hyp:A0257_21400 | -
rxn06023_c: CoA:apo-[acyl-carrier-protein] pantetheinephosphotransferase | apo-ACP + CoA <=> Adenosine 3-5-bisphosphate + ACP | cytosol | 2.7.8.-, 2.7.8.7 | nfv:FAH67_05730 or nfv:FAH67_03925 | -
rxn02128_c: ATP:pantothenate 4'-phosphotransferase | Pantetheine + ATP <=> Phosphopantetheine + ADP + H+ | cytosol | 2.7.1.33, 2.7.1.34 | nsf:FAH66_10090 | -
rxn32643_c: Pantetheine-Phosphate Adenylyltransferase | Phosphopantetheine + ATP => PPi + Dephospho-CoA | cytosol | 2.7.7.3 | nfv:FAH67_08250 | -
rxn33067_c: Dephospho-Coa Kinase | Dephospho-CoA + ATP => CoA + ADP + H+ | cytosol | 2.7.1.24 | asu:Asuc_0609 or nsf:FAH66_07295 | -
rxn03047_c: ATP:pantothenate 4'-phosphotransferase | N-Pantothenoylcysteine + ATP <=> ADP + H+ + (R)-4'-Phosphopantothenoyl-L-cysteine | cytosol | 2.7.1.33 | nsf:FAH66_10090 | -
rxn02341_c: N-[(R)-4'-Phosphopantothenoyl]-L-cysteine carboxy-lyase | (R)-4'-Phosphopantothenoyl-L-cysteine + H+ => CO2 + Phosphopantetheine | cytosol | 4.1.1.36 | nsf:FAH66_00950 | -
R03018_c: ATP:pantothenate 4-phosphotransferase | H2O [cytosol] + ATP [cytosol] + PAN [extracellular] => ADP [cytosol] + Phosphate [cytosol] + H+ [cytosol] + PAN [cytosol] | several | - | - | -
rxn12510_c: ATP:pantothenate 4'-phosphotransferase | PAN + ATP <=> ADP + H+ + 4-phosphopantothenate | cytosol | 2.7.1.33 | nsf:FAH66_10090 | -
rxn09177_c: (R)-4'-Phosphopantothenate:L-Cysteine Ligase | 4-phosphopantothenate + CTP + L-Cysteine => PPi + CMP + 2 H+ + (R)-4'-Phosphopantothenoyl-L-cysteine | cytosol | 6.3.2.5 | nsf:FAH66_00950 | -